Organism: Saccharomyces cerevisiae S288C
Source: YMDB

Reactions of these enzymes among the pathway's metabolites:
1. PA(14:1(9Z)/15:1(9Z)) + Hydrogen Ion + Cytidine triphosphate => Pyrophosphate + CDP-DG(14:1(9Z)/15:1(9Z)); enzyme: Phosphatidate cytidylyltransferase (CDS1), Phosphatidate cytidylyltransferase, mitochondrial (TAM41)
2. CDP-DG(14:1(9Z)/15:1(9Z)) + Glycerol 3-phosphate => PGP(16:0/16:0) + Hydrogen Ion + Cytidine monophosphate; enzyme: CDP-diacylglycerol--glycerol-3-phosphate 3-phosphatidyltransferase (PGS1)
3. PGP(16:0/16:0) + water => phosphate + PG(16:0/16:0); enzyme: Phosphatidylglycerophosphatase GEP4, mitochondrial (GEP4)
4. PG(16:0/16:0) + CDP-DG(15:1(11Z)/28:1(9Z)) => Cytidine monophosphate + Hydrogen Ion + CL(14:1(9Z)/15:1(9Z)/15:1(11Z)/28:1(9Z)); enzyme: Cardiolipin synthase (CRD1)
5. CL(14:1(9Z)/15:1(9Z)/15:1(11Z)/28:1(9Z)) => 1-MLCL(0:0/16:0/16:0/16:0); enzyme: Cld1p (N1P9W4)
6. 2-MLCL(16:0/16:0/16:0/0:0) => CL(14:1(9Z)/15:1(9Z)/15:1(11Z)/28:1(9Z)); enzyme: Taz1p (N1NWI7)

Proteins:
Probable 1-acyl-sn-glycerol-3-phosphate acyltransferase (SLC1, YDL052C, P33333); Glycerol-3-phosphate O-acyltransferase 1 (GPT1, YBL011W, P32784); Glycerol-3-phosphate O-acyltransferase 2 (GPT2, YKR067W, P36148); Lysophospholipid acyltransferase (ALE1, YOR175C, Q08548); CDP-diacylglycerol--glycerol-3-phosphate 3-phosphatidyltransferase (PGS1, YCL004W, P25578); Phosphatidate cytidylyltransferase (CDS1, YBR029C, P38221); Cardiolipin synthase (CRD1, YDL142C, Q07560); Lipase 5 (TGL5, YOR081C, Q12043); Lipase 4 (TGL4, YKR089C, P36165); Phosphatidylglycerophosphatase GEP4, mitochondrial (GEP4, YHR100C, P38812); Taz1p (N1NWI7); Cld1p (N1P9W4); Mitochondrial distribution and morphology protein 35 (MDM35, YKL053C-A, O60200); Mitochondrial distribution and morphology protein 10 (MDM10, YAL010C, P18409); Maintenance of mitochondrial morphology protein 1 (MMM1, YLL006W, P41800); Mitochondrial distribution and morphology protein 34 (MDM34, YGL219C, P53083); Phosphatidate cytidylyltransferase, mitochondrial (TAM41, YGR046W, P53230); Protein UPS1, mitochondrial (UPS1, YLR193C, Q05776); Lysophosphatidic acid:oleoyl-CoA acyltransferase 1 (LOA1, YPR139C, Q06508); Mitochondrial distribution and morphology protein 12 (MDM12, YOL009C, Q92328)

Metabolites:
Coenzyme A; Glycerol 3-phosphate; Pyrophosphate; LPA(16:0/0:0); Cytidine triphosphate; Palmityl-CoA; Dihydroxyacetone phosphate; Cytidine monophosphate; NADPH; NADP; hexadec-2-enoyl-CoA; palmitoyl-CoA; hydron; water; phosphate; PA(16:0/16:1(9Z)); CL(14:1(9Z)/15:1(9Z)/15:1(11Z)/28:1(9Z)); 1-MLCL(0:0/16:0/16:0/16:0); 2-MLCL(16:0/16:0/16:0/0:0); CDP-DG(14:1(9Z)/15:1(9Z)); CDP-DG(15:1(11Z)/28:1(9Z)); PA(14:1(9Z)/15:1(9Z)); PGP(16:0/16:0); PG(16:0/16:0); Glycerone phosphate

Pathway: Cardiolipin Biosynthesis CL(14:1(9Z)/15:1(9Z)/15:1(11Z)/28:1(9Z)) (PW010920)